Propanoate metabolism in Streptococcus pyogenes SSI 1
Subsystem of AGORA2 Streptococcus pyogenes SSI 1, a genome-scale metabolic model of Streptococcus pyogenes SSI 1, version 2.01. It holds 4 reactions and 5 genes.

1. Acetoacetyl Coenzyme A:Acetate Coa-Transferase, EC 6.2.1.16
   Acetoacetate + ATP + CoA -> Acetoacetyl-CoA + AMP + Diphosphate  (cytosol)
   Genes: unknown gene and SPS_RS07685

2. 2-Oxobutanoate formate lyase, EC 2.3.1.54
   2-Oxobutanoate + CoA -> Formate + Propanoyl-CoA  (cytosol)
   Genes: SPS_RS09030 or SPS_RS01550

3. Phosphate acetyltransferase, EC 2.3.1.8
   phosphate + Propanoyl-CoA -> CoA + Propanoyl phosphate  (cytosol)
   Genes: SPS_RS05170

4. Propionate kinase, EC 2.7.2.1
   ADP + Propanoyl phosphate <-> ATP + Propionate  (cytosol)
   Genes: SPS_RS00620